Novosphingobium aricivorans DSM 12444 (complicatedZ/CGP): Benzoate degradation
Organism: Novosphingobium aromaticivorans DSM 12444
8 reactions and 11 genes.

reaction | equation | compartment | EC | gene rule | PMID
2-Oxo-2,5-dihydrofuran-5-acetate delta3-delat2-isomerase | Muconolactone <-> 5-Oxo-4,5-dihydrofuran-2-acetate | cytosol | 5.3.3.4 | SARO_RS20020 | -
3-oxoadipate enol-lactone hydrolase | 5-Oxo-4,5-dihydrofuran-2-acetate + Water -> 3-Oxoadipate + proton | cytosol | 3.1.1.24 | SARO_RS20005 | -
4-oxalocrotonate tautomerase | 2-Hydroxymuconate <-> 4-Oxalocrotonate | cytosol | 5.3.2.6 | SARO_RS17055 | -
benzoate 1,2-dioxygenase | benzoate + proton + Nicotinamide adenine dinucleotide - reduced + O2 -> cis-1,2-dihydroxycyclohexa-3,5-diene-1-carboxylate + Nicotinamide adenine dinucleotide | cytosol | 1.14.12.10 | (SARO_RS08425 or SARO_RS02685 or SARO_RS17120) or SARO_RS08420 | -
1,2-dihydrodihydroxybenzoate dehydrogenase | cis-1,2-dihydroxycyclohexa-3,5-diene-1-carboxylate + Nicotinamide adenine dinucleotide -> Catechol + Carbon dioxide + proton + Nicotinamide adenine dinucleotide - reduced | cytosol | 1.3.1.25 | SARO_RS16990 or SARO_RS02690 | -
catechol 1,2-dioxygenase | Catechol + O2 -> cis,cis-Muconate + proton | cytosol | 1.13.11.1 | SARO_RS20025 | -
muconate cycloisomerase | cis,cis-Muconate + proton <-> mucolactone | cytosol | 5.5.1.1 | SARO_RS20015 | -
Benzoate 1,2-dioxygenase, NADP | benzoate + proton + Nicotinamide adenine dinucleotide phosphate - reduced + O2 -> cis-1,2-dihydroxycyclohexa-3,5-diene-1-carboxylate + Nicotinamide adenine dinucleotide phosphate | cytosol | 1.14.12.10 | (SARO_RS08425 or SARO_RS17120 or SARO_RS02685) or SARO_RS08420 | -